One subsystem of iJL197 (jclachance/iJL208), a genome-scale metabolic model of an organism or community that the file does not name: 11 reactions and 13 genes.

- H2O + Sucrose 6-phosphate → D-Fructose + D-Glucose 6-phosphate in the cytosol. Beta-fructofuranosidase (EC 3.2.1.26), encoded by Mfl515 or Mfl526.
- ATP + D-Fructose → ADP + D-Fructose 6-phosphate + H+ in the cytosol. hexokinase (D-fructose:ATP) (EC 2.7.1.1, 2.7.1.4), encoded by Mfl514.
- Chitin monomer C8H13NO5 + 3 H2O ⇌ 3 Acetate + Chitosan C6H11NO4 + 3 H+ in the extracellular space. CHTDNAe, encoded by Mfl558.
- Chitosan C6H11NO4 + 2 H2O ⇌ 3 D-Glucosamine in the extracellular space. CHTONASEe, encoded by Mfl347 or Mfl446.
- 6,7-Dihydropteridine + 3 H+ + Nicotinamide adenine dinucleotide phosphate - reduced → Nicotinamide adenine dinucleotide phosphate + 5,6,7,8-tetrahydropteridine in the cytosol. Putative dihydropteridine reductase, bounds at 0 (EC 1.5.1.34), encoded by Mfl289. Closed in the default model.
- D-Glucosamine 6-phosphate + H2O → D-Fructose 6-phosphate + Ammonium in the cytosol. Glucosamine-6-phosphate deaminase (EC 3.5.99.6), encoded by Mfl031.
- 2-Deoxy-D-ribose 1-phosphate ⇌ 2-Deoxy-D-ribose 5-phosphate in the cytosol. Phosphopentomutase 2 (deoxyribose) (EC 5.4.2.7), encoded by Mfl120.
- 2-Deoxy-D-ribose 5-phosphate → Acetaldehyde + Glyceraldehyde 3-phosphate in the cytosol. deoxyribose-phosphate aldolase (EC 4.1.2.4), encoded by Mfl121 or Mfl639.
- ATP + D-Ribose → ADP + H+ + alpha-D-Ribose 5-phosphate in the cytosol. ribokinase (EC 2.7.1.15), encoded by rbsK.
- alpha-D-Ribose 5-phosphate ⇌ alpha-D-Ribose 1-phosphate in the cytosol. Phosphopentomutase (EC 5.4.2, 5.4.2.2, 5.4.2.7), encoded by Mfl120.
- H2O + alpha,alpha'-Trehalose 6-phosphate → D-Glucose 6-phosphate + D-Glucose in the cytosol. trehalose-6-phosphate hydrolase (EC 3.2.1.122, 3.2.1.93), encoded by Mfl499.

Genes: Mfl515, Mfl526, Mfl558, Mfl347, Mfl446, Mfl289, Mfl121, Mfl639, Mfl031, Mfl514, Mfl120, rbsK, Mfl499

Subsystem: Alternate Carbon Metabolism